Starch and sucrose metabolism in Pseudomonas aeruginosa UCBPP-PA14
Subsystem of created_PA14_for_model_polisher (Linelili/Creation_Pipeline), a genome-scale metabolic model of Pseudomonas aeruginosa UCBPP-PA14. It holds 6 reactions and 7 genes.

1. UDPglucose 6-dehydrogenase (UDPGD), EC 1.1.1.22
   H2O + 2 NAD + UDP-glucose <=> 2 NADH + 3 H+ + UDPglucuronate  (cytosol)
   Genes: PA14_18300 or PA14_38360 or PA14_18580

2. maltose alpha-D-glucosyltransferase; (MTI), EC 5.4.99.16
   Maltose <=> TRHL  (cytosol)
   Genes: PA14_36730

3. alpha,alpha-trehalase (TREH), EC 3.2.1.28
   H2O + TRHL <=> 2 D-Glucose  (cytosol)
   Genes: PA14_33450

4. glycogen phosphorylase (GLCP)
   Phosphate + Glycogen => Glucose-1-phosphate  (cytosol)
   Genes: PA14_36840
   Note: *ASB 03/26/14 - tentative subsystem assignment; JAB 01/31/14 - MetaCyc supports glycogen degradation, changed bounds

5. glucose-1-phosphate adenylyltransferase (GLGC), EC 2.7.7.27
   ATP + H+ + Glucose-1-phosphate <=> PPi + ADPglucose  (cytosol)
   Note: *PY 06/11/2014 Added H+ to reactants to fix mass imbalance.

6. glycogen synthase (ADPGlc) (rxn13643)
   ADPglucose => ADP + H+ + Glycogen  (cytosol)
   Genes: PA14_36570
   Note: *ASB 03/26/14 - tentative subsystem assignment; JAB 02/18/14 - predicted essential but not essential IV, because glycogen is not absolutely essential, just important to cell function (why it's been included in biomass). Mutants for this gene exist.